A KEGG organism pathway
Organism: Clavispora lusitaniae ATCC 42720 (Eukaryotes > Fungi > Ascomycetes > Pichiomycetes)
Derived from the reference map by orthology, which does not show that the pathway is active here.

Interactions and regulation (reference wiring, genes placed by orthology):
  CLUG_03237 [VAMP4] activates CLUG_04174 [STX1B_2_3].
  CLUG_03237 [VAMP4] activates the complex of CLUG_00315 [STX16] + CLUG_01550 [TLG1] + CLUG_03392 [VTI1].
  CLUG_04450 [YKT6] activates the complex of CLUG_03392 [VTI1] + CLUG_03817 [STX8]/CLUG_00301 [VAM7].
  CLUG_05414 [SFT1] activates the complex of CLUG_04450 [YKT6] + CLUG_02443 [GOSR1] + CLUG_04469 [STX5].
  CLUG_04181 [BET1] activates the complex of CLUG_02631 [GOSR2] + CLUG_04469 [STX5].

Genes:
  CLUG_04174: hypothetical protein [K08486]
  CLUG_00315: hypothetical protein [K08489]
  CLUG_04469: hypothetical protein [K08490]
  CLUG_04019: hypothetical protein [K08492]
  CLUG_03392: hypothetical protein [K08493]
  CLUG_02443: hypothetical protein [K08495]
  CLUG_02631: hypothetical protein [K08496]
  CLUG_04735: hypothetical protein [K08497]
  CLUG_01550: hypothetical protein [K08499]
  CLUG_03817: hypothetical protein [K08501]
  CLUG_00301: hypothetical protein [K08502]
  CLUG_04181: hypothetical protein [K08504]
  CLUG_05414: hypothetical protein [K08505]
  CLUG_03788: hypothetical protein [K08507]
  CLUG_03237: hypothetical protein [K08513]
  CLUG_00332: hypothetical protein [K08515]
  CLUG_04450: hypothetical protein [K08516]

The pathway described above: SNARE interactions in vesicular transport - Clavispora lusitaniae ATCC 42720
KEGG pathway clu04130
Class: Genetic Information Processing > Folding, sorting and degradation
